Reactions with no subsystem in Methanococcus maripaludis (strain C7 / ATCC BAA-1331) (part 3 of 3)
Subsystem of Path2Models BMID000000141190, a genome-scale metabolic model of Methanococcus maripaludis (strain C7 / ATCC BAA-1331). It holds 340 reactions and 287 genes.

- H2O + a trans oct-2-enoyl-[acp] <-> a (R)-3-hydroxyoctanoyl-[acp] in the intracellular. MNXR20007_i (EC 4.2.1.59), no gene assigned.
- a stearoyl-[acp] + NADP(+) <-> a trans-octadec-2-enoyl-[acp] + NADPH + H(+) in the intracellular. RXN3O-5293, encoded by MetaCyc_GHHL_1631_MONOMER.
- a trans-octadec-2-enoyl-[acp] + H2O <-> a (R)-3-hydroxystearoyl-[acp] in the intracellular. MNXR23933_i (EC 4.2.1.59), no gene assigned.
- H(+) + a 3-oxo-stearoyl-[acp] + NADPH <-> a (R)-3-hydroxystearoyl-[acp] + NADP(+) in the intracellular. MNXR23932_i (EC 1.1.1.100), no gene assigned.
- H(+) + NADPH + an acetoacetyl-[acp] <-> NADP(+) + a (R)-3-hydroxybutanoyl-[acp] in the intracellular. MNXR23861_i (EC 1.1.1.100), encoded by MetaCyc_GHHL_1631_MONOMER.
- H2O + a crotonyl-[acp] <-> a (R)-3-hydroxybutanoyl-[acp] in the intracellular. MNXR20006_i (EC 4.2.1.59), encoded by MetaCyc_GHHL_1631_MONOMER.
- H(+) + NADPH + a trans tetradec-2-enoyl-[acp] <-> NADP(+) + a myristoyl-[acp] in the intracellular. MNXR23880_i (EC 1.3.1.39), encoded by MetaCyc_GHHL_1631_MONOMER.
- H(+) + NADPH + a trans hexadecenoyl-[acp] <-> a palmitoyl-[acp] + NADP(+) in the intracellular. MNXR23883_i (EC 1.3.1.39), encoded by MetaCyc_GHHL_1631_MONOMER.
- a palmitoyl-[acp] + a malonyl-[acp] <-> a 3-oxo-stearoyl-[acp] + CO(2) + holo-[acyl-carrier protein] in the intracellular. RXN3O-1803, no gene assigned.
- CO(2) + a 3-oxo-octanoyl-[acp] + holo-[acyl-carrier protein] <-> a malonyl-[acp] + a hexanoyl-[acp] in the intracellular. MNXR37881_i (EC 2.3.1.41), no gene assigned.
- CO(2) + a 3-oxoacyl-[acp] + holo-[acyl-carrier protein] <-> a 2,3,4-saturated fatty acyl-[acp] + a malonyl-[acp] in the intracellular. MNXR36837_i (EC 2.3.1.41), encoded by MetaCyc_GHHL_1631_MONOMER.
- H(+) + a trans-2-enoyl-[acyl-carrier protein] + NADPH <-> NADP(+) + a 2,3,4-saturated fatty acyl-[acp] in the intracellular. MNXR20331_i (EC 1.3.1.10), encoded by MetaCyc_GHHL_1631_MONOMER.
- H(+) + NADPH + a 3-oxo-docosapentaenoyl [acp] <-> NADP(+) + 3R-hydroxy-docosapentaenoyl [acp] in the intracellular. MNXR62742_i (EC 1.1.1.100), no gene assigned.
- H(+) + NADPH + a trans dodec-2-enoyl-[acp] <-> NADP(+) + a dodecanoyl-[acp] in the intracellular. MNXR23876_i (EC 1.3.1.39), encoded by MetaCyc_GHHL_1631_MONOMER.
- CO(2) + a 3-oxo-myristoyl-[acp] + holo-[acyl-carrier protein] <-> a dodecanoyl-[acp] + a malonyl-[acp] in the intracellular. MNXR37884_i (EC 2.3.1.41), no gene assigned.
- CO(2) + an acetoacetyl-[acp] + holo-[acyl-carrier protein] <-> acetyl-[acyl-carrier protein] + a malonyl-[acp] in the intracellular. MNXR47463_i (EC 2.3.1.41), encoded by MetaCyc_GHHL_1631_MONOMER.
- H(+) + holo-[acyl-carrier protein] + malonyl-CoA <-> CoA + a malonyl-[acp] in the intracellular. MNXR62017_i (EC 2.3.1.39), encoded by MetaCyc_GHHL_1631_MONOMER.
- H(+) + a dodecanoyl-[acp] + malonyl-CoA <-> CoA + CO(2) + a 3-oxo-myristoyl-[acp] in the intracellular. MNXR63796_i (EC 2.3.1.41), encoded by MetaCyc_GHHL_1631_MONOMER.
- H(+) + a hexanoyl-[acp] + malonyl-CoA <-> CoA + CO(2) + a 3-oxo-octanoyl-[acp] in the intracellular. MNXR63793_i (EC 2.3.1.41), encoded by MetaCyc_GHHL_1631_MONOMER.
- H(+) + pyruvate + a [pyruvate dehydrogenase E2 protein] N6-lipoyl-L-lysine <-> CO(2) + a [pyruvate dehydrogenase E2 protein] N6-S-acetyldihydrolipoyl-L-lysine in the intracellular. MNXR24112_i (EC 1.2.4.1), no gene assigned.
- Thiamine diphosphate + a [pyruvate dehydrogenase E2 protein] N6-S-acetyldihydrolipoyl-L-lysine <-> a [pyruvate dehydrogenase E2 protein] N6-lipoyl-L-lysine + 2-Hydroxyethyl-ThPP in the intracellular. MNXR62612_i, no gene assigned.
- pyruvate + 2-Hydroxyethyl-ThPP <-> H(+) + 2-acetyllactate + Thiamine diphosphate in the intracellular. 2-Acetolactate pyruvate-lyase (carboxylating) (EC 2.2.1.6), encoded by MmarC7_1141 or MmarC7_1674 or MmarC7_1675. KEGG R03050, R04672.
- CoA + (S)-3-methyl-2-oxovalerate + NAD(+) <-> NADH(2-) + CO(2) + 2-methylbutanoyl-CoA in the intracellular. (S)-3-methyl-2-oxopentanoate:NAD+ 2-oxidoreductase (CoA-methylbutanoylating) (EC 1.2.1.-, 1.2.1.25), encoded by MetaCyc_GHHL_507_MONOMER. KEGG R03171.
- an oxidized electron-transfer flavoprotein + 2-methylbutanoyl-CoA <-> a reduced electron-transfer flavoprotein + 2-methylbut-2-enoyl-CoA in the intracellular. MNXR36760_i (EC 1.3.8.5), no gene assigned.
- crotonoyl-CoA(4-) + a reduced electron-transfer flavoprotein <-> an oxidized electron-transfer flavoprotein + butanoyl-CoA in the intracellular. MNXR20180_i (EC 1.3.8.1), no gene assigned.
- H(+) + NADH(2-) + a [2-oxoglutarate dehydrogenase E2 protein] N6-lipoyl-L-lysine <-> a [2-oxoglutarate dehydrogenase E2 protein] N6-dihydrolipoyl-L-lysine + NAD(+) in the intracellular. MNXR22917_i (EC 1.8.1.4), no gene assigned.
- H(+) + NADPH + a trans hex-2-enoyl-[acp] <-> NADP(+) + a hexanoyl-[acp] in the intracellular. MNXR23866_i (EC 1.3.1.39), no gene assigned.
- H(+) + a 3-oxo-glutaryl-[acp] methyl ester + NADPH <-> a 3R-hydroxyglutaryl-[acp] methyl ester + NADP(+) in the intracellular. MNXR21506_i (EC 1.1.1.100), no gene assigned.
- H(+) + a 3-oxo-pimelyl-[acp] methyl ester + NADPH <-> a 3R-hydroxypimelyl-[acp] methyl ester + NADP(+) in the intracellular. MNXR21510_i (EC 1.1.1.100), no gene assigned.
- a stearoyl-[acp] + CoA <-> stearoyl-CoA(4-) + holo-[acyl-carrier protein] in the intracellular. RXN3O-5304, encoded by MetaCyc_GHHL_1631_MONOMER.
- H(+) + S-adenosyl-L-homocysteine + cobalt-precorrin-3 <-> S-adenosyl-L-methionine + cobalt-precorrin-2 in the intracellular. MNXR37815_i (EC 2.1.1.151), encoded by MetaCyc_GHHL_953_MONOMER.
- (S)-lactate + 2 ferricytochrome c <-> 2 a reduced c-type cytochrome + pyruvate in the intracellular. MNXR61999_i (EC 1.1.2.3), encoded by MetaCyc_GHHL_387_MONOMER.
- diphosphate(3-) + AMP + deoxyribonucleotide <-> deoxyribonucleotide + ATP + (deoxynucleotides)(m) in the intracellular. MNXR61937_i (EC 6.5.1.1), encoded by MetaCyc_GHHL_216_MONOMER.
- a carboxy-adenylated small subunit of molybdopterin synthase + diphosphate(3-) <-> a small subunit of molybdopterin synthase + ATP in the intracellular. MNXR21418_i (EC 2.7.7.80), no gene assigned.
- 2 a small subunit of molybdopterin synthase + molybdopterin(3-) <-> 2 a thiocarboxylated small subunit of molybdopterin synthase + precursor Z + H2O in the intracellular. MNXR63500_i (EC 2.8.1.12), encoded by MetaCyc_GHHL_483_MONOMER.
- a carboxy-adenylated small subunit of molybdopterin synthase + an [L-cysteine desulfurase]-S-sulfanyl-L-cysteine <-> a thiocarboxylated small subunit of molybdopterin synthase + AMP + an L-cysteine desulfurase in the intracellular. MNXR22178_i (EC 2.8.1.11), no gene assigned.
- L-cysteine zwitterion + an L-cysteine desulfurase <-> L-alanine zwitterion + an [L-cysteine desulfurase]-S-sulfanyl-L-cysteine in the intracellular. MNXR24160_i (EC 2.8.1.7), no gene assigned.
- diphosphate(3-) + AMP + MONOMER0-4166 + phosphate <-> carbamoyl phosphate(2-) + EG10487-MONOMER + ATP in the intracellular. MNXR24304_i (EC 2.1.3.-), encoded by MetaCyc_GHHL_1178_MONOMER.
- a biotinylated [BCCP monomer] + diphosphate(3-) + AMP <-> a [biotin-carboxyl-carrier protein monomer] + ATP + biotin in the intracellular. MNXR20176_i (EC 6.3.4.15), encoded by MetaCyc_GHHL_1157_MONOMER.
- protein polypeptide chain <-> a peptide in the intracellular. MNXR61742_i (EC 3.4.11.15, 3.4.11.20, 3.4.11.21, 3.4.11.3, 3.4.11.6, 3.4.18.1, 3.4.21.-, 3.4.21.1, 3.4.21.10, 3.4.21.100, 3.4.21.102, 3.4.21.103, 3.4.21.106, 3.4.21.107, 3.4.21.108, 3.4.21.109, 3.4.21.112, 3.4.21.117, 3.4.21.118, 3.4.21.12, 3.4.21.19, 3.4.21.2, 3.4.21.20, 3.4.21.25, 3.4.21.26, 3.4.21.3, 3.4.21.34, 3.4.21.35, 3.4.21.36, 3.4.21.37, 3.4.21.39, 3.4.21.4, 3.4.21.48, 3.4.21.49, 3.4.21.50, 3.4.21.53, 3.4.21.57, 3.4.21.59, 3.4.21.61, 3.4.21.62, 3.4.21.63, 3.4.21.64, 3.4.21.65, 3.4.21.66, 3.4.21.67, 3.4.21.70, 3.4.21.71, 3.4.21.76, 3.4.21.78, 3.4.21.79, 3.4.21.80, 3.4.21.81, 3.4.21.82, 3.4.21.90, 3.4.21.91, 3.4.21.92, 3.4.21.93, 3.4.21.94, 3.4.21.96, 3.4.21.97, 3.4.21.99, 3.4.22.1, 3.4.22.10, 3.4.22.15, 3.4.22.16, 3.4.22.2, 3.4.22.25, 3.4.22.27, 3.4.22.3, 3.4.22.30, 3.4.22.31, 3.4.22.32, 3.4.22.33, 3.4.22.34, 3.4.22.35, 3.4.22.37, 3.4.22.38, 3.4.22.39, 3.4.22.41, 3.4.22.42, 3.4.22.43, 3.4.22.44, 3.4.22.46, 3.4.22.47, 3.4.22.48, 3.4.22.50, 3.4.22.51, 3.4.22.52, 3.4.22.6, 3.4.22.67, 3.4.22.7, 3.4.22.8, 3.4.23.1, 3.4.23.12, 3.4.23.16, 3.4.23.18, 3.4.23.19, 3.4.23.2, 3.4.23.20, 3.4.23.21, 3.4.23.22, 3.4.23.23, 3.4.23.24, 3.4.23.25, 3.4.23.26, 3.4.23.28, 3.4.23.29, 3.4.23.3, 3.4.23.30, 3.4.23.31, 3.4.23.32, 3.4.23.34, 3.4.23.40, 3.4.23.41, 3.4.23.42, 3.4.23.44, 3.4.23.47, 3.4.23.49, 3.4.23.5, 3.4.24.1, 3.4.24.11, 3.4.24.12, 3.4.24.15, 3.4.24.17, 3.4.24.18, 3.4.24.20, 3.4.24.21, 3.4.24.22, 3.4.24.23, 3.4.24.24, 3.4.24.25, 3.4.24.26, 3.4.24.27, 3.4.24.28, 3.4.24.29, 3.4.24.30, 3.4.24.31, 3.4.24.33, 3.4.24.34, 3.4.24.35, 3.4.24.36, 3.4.24.37, 3.4.24.38, 3.4.24.39, 3.4.24.40, 3.4.24.41, 3.4.24.42, 3.4.24.43, 3.4.24.44, 3.4.24.45, 3.4.24.46, 3.4.24.47, 3.4.24.48, 3.4.24.49, 3.4.24.50, 3.4.24.51, 3.4.24.52, 3.4.24.53, 3.4.24.54, 3.4.24.6, 3.4.24.60, 3.4.24.61, 3.4.24.62, 3.4.24.63, 3.4.24.65, 3.4.24.66, 3.4.24.67, 3.4.24.69, 3.4.24.72, 3.4.24.73, 3.4.24.74, 3.4.24.78, 3.4.24.81, 3.4.24.83, 3.4.24.85, 3.4.25.1, 5.3.4.1), encoded by MetaCyc_GHHL_1293_MONOMER or MetaCyc_GHHL_1768_MONOMER.
- H2O + a O-sialoglycoprotein <-> a peptide in the intracellular. MNXR61809_i (EC 3.4.24.57), encoded by MetaCyc_GHHL_1459_MONOMER.
- a DNA containing 6-O-methylguanine + peptidyl-cysteine <-> DNA (without 6-O-methylguanine) + a protein-S-methyl-L-cysteine in the intracellular. MNXR61487_i (EC 2.1.1.63), encoded by MetaCyc_GHHL_490_MONOMER.
- 2 Fe(2+) + 2 dioxygen <-> 2 Fe(3+) + 2 superoxide in the intracellular. MNXR22215_i, no gene assigned.
- a quinone + (S)-malate <-> a quinol + oxaloacetate in the intracellular. MNXR37177_i (EC 1.1.5.4), encoded by MetaCyc_GHHL_387_MONOMER.
- orotate + an electron-transfer-related quinol <-> (S)-dihydroorotate + an electron-transfer-related quinone in the intracellular. MNXR49242_i (EC 1.3.5.2), encoded by MetaCyc_GHHL_167_MONOMER.
- H(+) + (S)-lactate + GTP <-> H(+) + (2S)-2-phospholactate + GDP(2-) in the intracellular. MNXR54908_i, no gene assigned.
- (2S)-2-isopropylmalate(2-) <-> (2R,3S)-3-isopropylmalate(2-) in the intracellular. 3-isopropylmalate dehydratase (EC 4.2.1.33), encoded by MmarC7_0399 or MmarC7_1135 or MetaCyc_GHHL_1174_MONOMER or MetaCyc_GHHL_1422_MONOMER or MetaCyc_GHHL_401_MONOMER or MetaCyc_GHHL_733_MONOMER. KEGG R10170.
- (S)-4,5-dihydroxypentane-2,3-dione <-> (2S,4S)-2-methyl-2,4-dihydroxydihydrofuran-3-one in the intracellular. MNXR20792_i, no gene assigned.
- H2O + (2S,4S)-2-methyl-2,4-dihydroxydihydrofuran-3-one <-> (2S,4S)-2-methyl-2,3,3,4-tetrahydroxytetrahydrofuran in the intracellular. MNXR20794_i, no gene assigned.
- (S)-4,5-dihydroxypentane-2,3-dione <-> (2R,4S)-2-methyl-2,4-dihydroxydihydrofuran-3-one in the intracellular. MNXR62124_i, no gene assigned.
- H2O + (2R,4S)-2-methyl-2,4-dihydroxydihydrofuran-3-one <-> (2R,4S)-2-methyltetrahydrofuran-2,3,3,4-tetrol in the intracellular. MNXR62125_i, no gene assigned.
- beta-D-glucose 1-phosphate(2-) <-> alpha-D-glucose 1-phosphate(2-) in the intracellular. MNXR37313_i, no gene assigned.
- a long-linear glucan + phosphate <-> a long-linear glucan + alpha-D-glucose 1-phosphate(2-) in the intracellular. MNXR37629_i (EC 2.4.1.1), encoded by MetaCyc_GHHL_469_MONOMER.
- H2O + a long-linear glucan <-> a short glucan in the intracellular. MNXR22480_i (EC 3.2.1.1), encoded by MetaCyc_GHHL_541_MONOMER.
- alpha-maltotetraose + alpha-D-glucose 1-phosphate(2-) <-> glycogen + phosphate in the intracellular. MNXR37145_i (EC 2.4.1.1), encoded by MetaCyc_GHHL_469_MONOMER.
- limit dextrin + alpha-D-glucose 1-phosphate(2-) <-> glycogen + phosphate in the intracellular. MNXR61973_i (EC 2.4.1.1), encoded by MetaCyc_GHHL_469_MONOMER.
- linear maltodextrin + phosphate <-> linear maltodextrin + alpha-D-glucose 1-phosphate(2-) in the intracellular. 1,4-alpha-D-Glucan:orthophosphate alpha-D-glucosyltransferase (EC 2.4.1.1), encoded by MetaCyc_GHHL_469_MONOMER. KEGG R01821, R06050.
- alpha-D-glucose 1-phosphate(2-) <-> a debranched limit dextrin + phosphate in the intracellular. MNXR37839_i (EC 2.4.1.1), encoded by MetaCyc_GHHL_469_MONOMER.
- H2O + limit dextrin <-> alpha-maltotetraose + a debranched limit dextrin in the intracellular. MNXR63884_i (EC 3.2.1.33), no gene assigned.
- beta-D-glucose + alpha-maltotetraose <-> alpha-maltotriose + beta-maltose in the intracellular. MNXR39730_i (EC 2.4.1.25), no gene assigned.
- H2O + alpha-maltotriose <-> beta-maltose + alpha-D-glucose in the intracellular. MNXR39720_i (EC 3.2.1.20), no gene assigned.
- starch + H2O <-> glucose + beta-maltose in the intracellular. MNXR61672_i (EC 3.2.1.1), encoded by MetaCyc_GHHL_541_MONOMER.
- ADP + alpha-D-glucose <-> ADP-D-glucose + alpha-D-glucose in the intracellular. MNXR61972_i (EC 2.4.1.21), encoded by MetaCyc_GHHL_544_MONOMER.
- H2O + alpha-D-glucose <-> alpha-maltopentaose + alpha-D-glucose in the intracellular. MNXR61869_i (EC 3.2.1.1), encoded by MetaCyc_GHHL_541_MONOMER.
- H2O + alpha-D-glucose <-> alpha-maltohexaose + alpha-D-glucose in the intracellular. MNXR61734_i (EC 3.2.1.1, 3.2.1.98), encoded by MetaCyc_GHHL_541_MONOMER.
- phosphate + alpha-D-glucose <-> alpha-D-glucose 1-phosphate(2-) + alpha-D-glucose in the intracellular. MNXR63885_i (EC 2.4.1.1), encoded by MetaCyc_GHHL_469_MONOMER.
- alpha-maltotriose + alpha-D-glucose 1-phosphate(2-) <-> alpha-maltotetraose + phosphate in the intracellular. MNXR39737_i (EC 2.4.1.1), encoded by MetaCyc_GHHL_469_MONOMER.
- a linear malto-oligosaccharide + phosphate <-> a linear malto-oligosaccharide + alpha-D-glucose 1-phosphate(2-) in the intracellular. MNXR37560_i (EC 2.4.1.1), encoded by MetaCyc_GHHL_469_MONOMER.
- beta-D-ribose <-> aldehydo-D-ribose in the intracellular. MNXR24255_i, no gene assigned.
- H2O + cytidine <-> aldehydo-D-ribose + cytosine in the intracellular. MNXR5507_i (EC 3.2.2.-), no gene assigned.
- H2O + a tRNA precursor <-> mature tRNA + a single-stranded oligoribonucleotide in the intracellular. MNXR61653_i (EC 3.1.26.11), encoded by MetaCyc_GHHL_154_MONOMER.
- 7-ammoniomethyl-7-deazaguanine + a guanine34 in tRNA <-> a 7-aminomethyl-7-deazaguanosine34 in tRNA + guanine in the intracellular. MNXR63854_i (EC 2.4.2.29), encoded by MetaCyc_GHHL_1678_MONOMER.
- H(+) + queuine + a guanine34 in tRNA <-> guanine + queuosine at position 34 of a tRNA in the intracellular. MNXR62085_i (EC 2.4.2.29), encoded by MetaCyc_GHHL_1678_MONOMER.
- H2O + N-substituted aminoacyl-tRNA <-> an N-substituted amino acid + polynucleotide in the intracellular. MNXR61873_i (EC 3.1.1.29), encoded by MetaCyc_GHHL_1677_MONOMER.
- H2O + Asn-tRNA(Asn) <-> 2 H(+) + L-asparagine zwitterion + tRNA(Asn) in the intracellular. MNXR62606_i (EC 3.1.1.29), encoded by MetaCyc_GHHL_1677_MONOMER.
- H(+) + H2O + 2-(sulfomethyl)thiazolidine-4-carboxylate <-> sulfoacetaldehyde + L-cysteine zwitterion in the intracellular. MNXR4863_i, no gene assigned.
- ATP + L-seryl-tRNA(Sec) <-> ADP + O-phospho-L-seryl-tRNA(Sec) in the intracellular. MNXR62134_i (EC 2.7.1.164), encoded by MetaCyc_GHHL_743_MONOMER.
- H(+) + serine zwitterion + phosphate <-> H(+) + O-phosphonatooxyserine(2-) + H2O in the intracellular. MNXR56429_i (EC 3.1.3.3), encoded by MetaCyc_GHHL_1606_MONOMER.
- a 3'-terminal unsaturated sugar + a 5'-phosphopolynucleotide <-> a DNA containing abasic site in the intracellular. MNXR20028_i (EC 4.2.99.18), encoded by MetaCyc_GHHL_255_MONOMER or MetaCyc_GHHL_1346_MONOMER or MetaCyc_GHHL_1601_MONOMER.
- a DNA containing a apyrimidinic site <-> a damaged DNA pyrimidine in the intracellular. MNXR24138_i (EC 4.2.99.18), encoded by MetaCyc_GHHL_255_MONOMER or MetaCyc_GHHL_1346_MONOMER or MetaCyc_GHHL_1601_MONOMER.
- a tRNA precursor with a 5' extension <-> a single-stranded RNA + an uncharged tRNA in the intracellular. MNXR24308_i (EC 3.1.26.5), encoded by MetaCyc_GHHL_169_MONOMER or MetaCyc_GHHL_660_MONOMER or MetaCyc_GHHL_1472_MONOMER.
- a tRNA precursor with a 5' extension and a short 3' extension <-> a single-stranded RNA + a tRNA precursor with a short 3' extension in the intracellular. MNXR19665_i (EC 3.1.26.5), encoded by MetaCyc_GHHL_169_MONOMER or MetaCyc_GHHL_660_MONOMER or MetaCyc_GHHL_1472_MONOMER.
- RNase III mRNA processing substrate <-> RNase III processing product mRNA + 2 a single-stranded RNA in the intracellular. MNXR19663_i (EC 3.1.26.3), encoded by MetaCyc_GHHL_784_MONOMER.
- a tRNA pseudouridine38-40 <-> a tRNA uridine38-40 in the intracellular. MNXR48354_i (EC 5.4.99.12), encoded by MetaCyc_GHHL_1684_MONOMER or MetaCyc_GHHL_1036_MONOMER or MetaCyc_GHHL_1312_MONOMER.
- H(+) + a kanamycin-3-phosphate + ADP <-> kanamycins + ATP in the intracellular. MNXR20475_i (EC 2.7.1.95), encoded by MetaCyc_GHHL_1562_MONOMER or MetaCyc_GHHL_1825_MONOMER.
- H2O + ADP ribose 1'',2''-cyclic phosphate <-> H(+) + ADP-D-ribose 1''-phosphate(4-) in the intracellular. MNXR21891_i (EC 3.1.4.-), no gene assigned.
- H2O + ADP-D-ribose 1''-phosphate(4-) <-> ADP-D-ribose + phosphate in the intracellular. MNXR9408_i (EC 3.1.3.84), no gene assigned.
- peptidylproline (ω = 180) <-> peptidylproline (ω = 0) in the intracellular. MNXR49336_i (EC 5.2.1.8), encoded by MetaCyc_GHHL_383_MONOMER or MetaCyc_GHHL_439_MONOMER or MetaCyc_GHHL_1637_MONOMER.
- ADP + single-stranded DNA + phosphate <-> a supercoiled duplex DNA + ATP in the intracellular. MNXR63871_i, encoded by MetaCyc_GHHL_2_MONOMER or MetaCyc_GHHL_6_MONOMER or MetaCyc_GHHL_7_MONOMER or MetaCyc_GHHL_62_MONOMER or MetaCyc_GHHL_468_MONOMER or MetaCyc_GHHL_1570_MONOMER.
- DNA combined with exogenous DNA to form a recombinational junction <-> resolution of recombinational junction formation of two intact strands in the intracellular. MNXR19655_i (EC 3.1.22.4), encoded by MetaCyc_GHHL_1377_MONOMER.
- a tRNA pseudouridine55 <-> a tRNA uridine55 in the intracellular. MNXR9190_i (EC 5.4.99.25), encoded by MetaCyc_GHHL_1124_MONOMER.
- H(+) + N-carbamoylglycine <-> hydantoin + H2O in the intracellular. MNXR10991_i (EC 3.5.2.2), encoded by MetaCyc_GHHL_1102_MONOMER.
- single-stranded DNA <-> a short RNA Segment in the intracellular. MNXR63873_i (EC 2.7.7.-), encoded by MetaCyc_GHHL_536_MONOMER or MetaCyc_GHHL_1031_MONOMER or MetaCyc_GHHL_1101_MONOMER.
- H2O + phosphatidylglycerophosphate (1-octadecenoyl(9Z), 2-palmitoyl) <-> phosphate + 1-18:1-2-16:0-phosphatidylglycerol in the intracellular. MNXR62919_i (EC 3.1.3.27), encoded by MetaCyc_GHHL_857_MONOMER.
- ATP + double-stranded DNA <-> a negatively supercoiled DNA + ADP + phosphate in the intracellular. MNXR61838_i (EC 5.99.1.3), encoded by MetaCyc_GHHL_231_MONOMER or MetaCyc_GHHL_690_MONOMER.
- a negatively supercoiled DNA <-> a relaxed DNA in the intracellular. MNXR20040_i (EC 5.99.1.2), encoded by MetaCyc_GHHL_204_MONOMER.
- H(+) + GMP(3-) + adenosylcobalamin 5'-phosphate <-> adenosylcobinamide-GDP + alpha-ribazole 5'-phosphate(2-) in the intracellular. MNXR11325_i (EC 2.7.8.26), encoded by MetaCyc_GHHL_186_MONOMER.
- H(+) + a protein N-phospho-L-histidine + ADP <-> ATP + a [protein]-L-histidine in the intracellular. MNXR19579_i (EC 2.7.13.3), encoded by MetaCyc_GHHL_374_MONOMER or MetaCyc_GHHL_553_MONOMER.
- starch + H2O <-> a large-branched glucan in the intracellular. MNXR22478_i (EC 3.2.1.1), encoded by MetaCyc_GHHL_541_MONOMER.
- ATP + cob(I)yrinate a,c-diamide <-> adenosylcob(III)yrinate a,c-diamide + triphosphate(4-) in the intracellular. MNXR62102_i (EC 2.5.1.17), no gene assigned.
- H2O + adenosylcobalamin 5'-phosphate <-> adenosylcobalamin + phosphate in the intracellular. MNXR9339_i (EC 3.1.3.73), no gene assigned.
- cellodextrin <-> cellulose + H2O in the intracellular. MNXR49662_i (EC 3.2.1.4), encoded by MetaCyc_GHHL_370_MONOMER.
- CMP + H2O <-> cytidine + phosphate in the intracellular. RXN-14026, encoded by MetaCyc_GHHL_306_MONOMER.
- UMP(2-) + H2O <-> uridine + phosphate in the intracellular. RXN-14025, encoded by MetaCyc_GHHL_306_MONOMER.
- H2O + peptidoglycan <-> N-acetyl-D-glucosamine + a peptidoglycan with cleaved N-acetyl-glucosamine in the intracellular. MNXR61699_i (EC 3.2.1.17), encoded by MetaCyc_GHHL_253_MONOMER.
- a (R)-3-hydroxycerotoyl-[acp] <-> a trans-hexacos-2-enoyl-[acp] + H2O in the intracellular. MNXR20822_i (EC 2.3.1.-), no gene assigned.
- a (R)-3-hydroxylignoceroyl-[acp] <-> a trans-tetracos-2-enoyl-[acp] + H2O in the intracellular. MNXR24544_i (EC 2.3.1.-), no gene assigned.
- a (R)-3-hydroxyarachidoyl-[acp] <-> a trans-eicos-2-enoyl-[acp] + H2O in the intracellular. MNXR24494_i (EC 2.3.1.-), no gene assigned.
- ATP + protein polypeptide chain <-> a phosphoprotein + ADP in the intracellular. ATP:protein phosphotransferase (EC 2.7.1.13, 2.7.11.1, 2.7.11.10, 2.7.11.11, 2.7.11.12, 2.7.11.13, 2.7.11.17, 2.7.11.21, 2.7.11.22, 2.7.11.24, 2.7.11.25, 2.7.11.30, 2.7.11.8, 2.7.11.9, 2.7.12.1, 2.7.12.2), encoded by MetaCyc_GHHL_873_MONOMER or MetaCyc_GHHL_1665_MONOMER or MetaCyc_GHHL_1672_MONOMER. KEGG R00162.
- H2O + dADP + an oxidized NrdH glutaredoxin-like protein <-> ADP + a reduced NrdH glutaredoxin-like protein in the intracellular. MNXR63987_i (EC 1.17.4.-), no gene assigned.
- H2O + dATP + an oxidized flavodoxin <-> ATP + a reduced flavodoxin in the intracellular. MNXR24365_i, no gene assigned.
- H2O + a protein-L-tyrosine phosphate <-> a [protein]-L-tyrosine + phosphate in the intracellular. MNXR20666_i (EC 3.1.3.48), encoded by MetaCyc_GHHL_1243_MONOMER.
- glycine + L-tyrosine zwitterion + L-aspartate(1-) + L-lysinium(1+) + L-threonine zwitterion + L-isoleucine zwitterion + L-leucine zwitterion + L-valine zwitterion + L-argininium(1+) + L-asparagine zwitterion + glutamate(1-) + L-glutamine zwitterion + L-proline + L-histidine zwitterion + L-alanine zwitterion + L-serine + L-cysteine zwitterion + L-methionine zwitterion + L-phenylalanine + L-tryptophan zwitterion + AMP + GMP(3-) + CMP + UMP(2-) + dAMP + dGMP(2-) + dCMP(2-) + dTMP + glycogen + ATP -> ADP + phosphate + biomass in the biomass. BIOMASS_REACTION, no gene assigned.
- H(+) + HSO(3)(-) <-> HSO(3)(-) in the intracellular. MNXR23192_i, no gene assigned.